# Biosynthesis of various plant secondary metabolites - Pseudomonas aeruginosa c7447m
KEGG pathway paec00999
Organism: Pseudomonas aeruginosa c7447m (Prokaryotes > Bacteria > other Gammaproteobacteria > Pseudomonas)
Derived from the reference map by orthology, which does not show that the pathway is active here.
Class: Metabolism > Biosynthesis of other secondary metabolites

Reactions:
- L-Methionine => S-Adenosyl-L-methionine. Orthophosphate + Diphosphate + S-Adenosyl-L-methionine <=> ATP + L-Methionine + H2O (R00177, EC 2.5.1.6). Catalysed by S-adenosylmethionine synthetase: metK (M802_558).
- cis-beta-D-Glucosyl-2-hydroxycinnamate => cis-2-Hydroxycinnamate. cis-beta-D-Glucosyl-2-hydroxycinnamate + H2O <=> cis-2-Hydroxycinnamate + D-Glucose (R04998, EC 3.2.1.21). Catalysed by beta-glucosidase: bglX (M802_1770).
- 3-Dehydroshikimate => 3,5-Dehydroshikimate. 3-Dehydroshikimate + NADP+ <=> 3,5-Dehydroshikimate + NADPH + H+ (R12885, EC 1.1.1.25). Catalysed by shikimate dehydrogenase: aroE (M802_25).
